One subsystem of Lactobacillus versmoldensis DSM 14857 = KCTC 3814 (Tjmoutinho/Lactobacillus), a genome-scale metabolic model of Companilactobacillus versmoldensis DSM 14857 = KCTC 3814: 7 reactions and 4 genes.
The model file names no subsystems; reactions are grouped by the subsystem or pathway that their identifiers have in BiGG, VMH, KEGG or MetaCyc, so a group may be only a fragment of its pathway.

- H2O + N-acetyl-LL-2,6-diaminopimelate ⇌ Acetate + LL-2,6-Diaminopimelate in the cytosol. N6-Acetyl-LL-2,6-diaminoheptanedioate amidohydrolase (EC 3.5.1.47), encoded by 1423815_._3_._peg_._399.
- LL-2,6-Diaminopimelate ⇌ meso-2,6-Diaminopimelate in the cytosol. LL-2,6-Diaminoheptanedioate 2-epimerase (EC 5.1.1.7), encoded by 1423815_._3_._peg_._403.
- H+ + meso-2,6-Diaminopimelate ⇌ CO2 + L-Lysine in the cytosol. meso-2,6-diaminoheptanedioate carboxy-lyase (L-lysine-forming) (EC 4.1.1.20), encoded by 1423815_._3_._peg_._401.
- ATP + meso-2,6-Diaminopimelate + UDP-N-acetylmuramoyl-L-alanyl-D-glutamate → ADP + Phosphate + H+ + UDP-N-acetylmuramoyl-L-alanyl-D-gamma-glutamyl-meso-2-6-diaminopimelate in the cytosol. UDP-N-acetylmuramoyl-L-alanyl-D-glutamate:(L)-meso-2,6-diaminoheptanedioate gamma-ligase (ADP-forming) (EC 6.3.2.13), no gene assigned.
- ATP + Ala-Ala + UDP-N-acetylmuramoyl-L-alanyl-D-gamma-glutamyl-meso-2-6-diaminopimelate → ADP + Phosphate + H+ + UDP-N-acetylmuramoyl-L-alanyl-D-glutamyl-6-carboxy-L-lysyl-D-alanyl- D-alanine in the cytosol. UDP-N-acetylmuramoyl-L-alanyl-D-glutamyl-meso-2,6-diaminoheptanedioate:D-alanyl-D-alanine ligase(ADP-forming) (EC 6.3.2.10, 6.3.2.15), no gene assigned.
- L-2-Amino-6-oxopimelate → H2O + H+ + tetrahydrodipicolinate in the cytosol. rxn03012 (EC 3.5.99.-), no gene assigned.
- H2O + Acetyl-CoA + tetrahydrodipicolinate ⇌ CoA + L-2-Acetamido-6-oxopimelate in the cytosol. Acetyl-CoA:L-2,3,4,5-tetrahydrodipicolinate N2-acetyltransferase (EC 2.3.1.89), encoded by 1423815_._3_._peg_._400.

Genes: 1423815_._3_._peg_._400, 1423815_._3_._peg_._403, 1423815_._3_._peg_._399, 1423815_._3_._peg_._401

Subsystem: Lysine biosynthesis